Cardiolipin Biosynthesis CL(i-12:0/i-21:0/i-22:0/i-19:0) (SMP0054271, PW055179)

Organism: Homo sapiens
Category: Disease

Summary:
Cardiolipin (CL) is an important component of the inner mitochondrial membrane where it constitutes about 20% of the total lipid composition. It is essential for the optimal function of numerous enzymes that are involved in mitochondrial energy metabolism. (Wikipedia) Cardiolipin biosynthesis occurs mainly in the mitochondria, but there also exists an alternative synthesis route for CDP-diacylglycerol that takes place in the endoplasmic reticulum. This second route may supplement this pathway. All membrane-localized enzymes are coloured dark green in the image. First, dihydroxyacetone phosphate (or glycerone phosphate) from glycolysis is used by the cytosolic enzyme glycerol-3-phosphate dehydrogenase [NAD(+)] to synthesize sn-glycerol 3-phosphate. Second, the mitochondrial outer membrane enzyme glycerol-3-phosphate acyltransferase esterifies an acyl-group to the sn-1 position of sn-glycerol 3-phosphate to form 1-acyl-sn-glycerol 3-phosphate (lysophosphatidic acid or LPA). Third, the enzyme 1-acyl-sn-glycerol-3-phosphate acyltransferase converts LPA into phosphatidic acid (PA or 1,2-diacyl-sn-glycerol 3-phosphate) by esterifying an acyl-group to the sn-2 position of the glycerol backbone. PA is then transferred to the inner mitochondrial membrane to continue cardiolipin synthesis. Fourth, magnesium-dependent phosphatidate cytidylyltransferase catalyzes the conversion of PA into CDP-diacylglycerol. Fifth, CDP-diacylglycerol--glycerol-3-phosphate 3-phosphatidyltransferase synthesizes phosphatidylglycerophosphate (PGP). Sixth, phosphatidylglycerophosphatase and protein-tyrosine phosphatase dephosphorylates PGP to form phosphatidylglycerol (PG). Last, cardiolipin synthase catalyzes the synthesis of cardiolipin by transferring a phosphatidyl group from a second CDP-diacylglycerol to PG. It requires a divalent metal cation cofactor. Newly synthesized cardiolipins undergo remodeling, a process carried out by the enzyme tafazzin. A mutated tafazzin gene disrupts this post-synthetic remodeling and causes Barth syndrome (BTHS), an X-linked human disease (PMID: 16973164). BTHS patients seem to lack acyl specificity and consequently, many potential cardiolipin species can exist (PMID: 16226238).

Proteins:
Phosphatidate cytidylyltransferase 2 (CDS2, O95674); Cardiolipin synthase (CRLS1, Q9UJA2); CDP-diacylglycerol--glycerol-3-phosphate 3-phosphatidyltransferase, mitochondrial (PGS1, Q32NB8); Glycerol-3-phosphate acyltransferase 1, mitochondrial (GPAM, Q9HCL2); Glycerol-3-phosphate dehydrogenase [NAD(+)], cytoplasmic (GPD1, P21695); Phosphatidylglycerophosphatase and protein-tyrosine phosphatase 1 (PTPMT1, Q8WUK0); 1-acyl-sn-glycerol-3-phosphate acyltransferase epsilon (AGPAT5, Q9NUQ2)

Metabolites:
CDP-DG(i-12:0/i-21:0); CDP-DG(i-22:0/i-19:0); CL(i-12:0/i-21:0/i-22:0/i-19:0); Coenzyme A; Cytidine monophosphate; Cytidine triphosphate; Dihydroxyacetone phosphate; Glycerol 3-phosphate; Hydrogen Ion; Isododecanoyl-CoA; Isoheneicosanoyl-CoA; LPA(i-12:0/0:0); NAD; NADH; PA(i-12:0/i-21:0); PG(i-12:0/i-21:0); PGP(i-12:0/i-21:0); Phosphate; Pyrophosphate; Water

Steps:
1. NADH + Dihydroxyacetone phosphate + Hydrogen Ion => NAD + Glycerol 3-phosphate; catalysed by Glycerol-3-phosphate dehydrogenase [NAD(+)], cytoplasmic (GPD1)
2. Isododecanoyl-CoA + Glycerol 3-phosphate => Coenzyme A + LPA(i-12:0/0:0); catalysed by Glycerol-3-phosphate acyltransferase 1, mitochondrial (GPAM)
3. LPA(i-12:0/0:0) + Isoheneicosanoyl-CoA => Coenzyme A + PA(i-12:0/i-21:0); catalysed by 1-acyl-sn-glycerol-3-phosphate acyltransferase epsilon (AGPAT5)
4. Cytidine triphosphate + PA(i-12:0/i-21:0) => CDP-DG(i-12:0/i-21:0) + Pyrophosphate; catalysed by Phosphatidate cytidylyltransferase 2 (CDS2); EC 2.7.7.41
5. CDP-DG(i-12:0/i-21:0) + Glycerol 3-phosphate => Cytidine monophosphate + PGP(i-12:0/i-21:0); catalysed by CDP-diacylglycerol--glycerol-3-phosphate 3-phosphatidyltransferase, mitochondrial (PGS1); EC 2.7.8.5
6. Water + PGP(i-12:0/i-21:0) => Phosphate + PG(i-12:0/i-21:0); catalysed by Phosphatidylglycerophosphatase and protein-tyrosine phosphatase 1 (PTPMT1)
7. CDP-DG(i-22:0/i-19:0) + PG(i-12:0/i-21:0) => Cytidine monophosphate + CL(i-12:0/i-21:0/i-22:0/i-19:0); catalysed by Cardiolipin synthase (CRLS1)

Linked pathways:
Glycolysis via Dihydroxyacetone phosphate

References:
PMID 16678169, PMID 21173190, PMID 22409430, PMID 18238778, PMID 16460752, PMID 24549054, PMID 7772607, PMID 14702039, PMID 17974005